Organism: Mus musculus
Category: Metabolic
Propagated by homology from PW040772

Reactions and transport
1. NADH + Dihydroxyacetone phosphate + Hydrogen Ion => NAD + Glycerol 3-phosphate; catalysed by Glycerol-3-phosphate dehydrogenase [NAD(+)], cytoplasmic (Gpd1)
2. Isoeicosanoyl-CoA + Glycerol 3-phosphate => Coenzyme A + LPA(i-20:0/0:0); catalysed by Glycerol-3-phosphate acyltransferase 1, mitochondrial (Gpam)
3. Transport: LPA(i-20:0/0:0) [Mitochondrial Outer Membrane] => LPA(i-20:0/0:0) [Endoplasmic Reticulum Membrane]
4. LPA(i-20:0/0:0) + Lauroyl-CoA => Coenzyme A + PA(i-20:0/12:0); catalysed by 1-acyl-sn-glycerol-3-phosphate acyltransferase beta (Agpat2)
5. Water + PA(i-20:0/12:0) => DG(i-20:0/12:0/0:0) + Phosphate; catalysed by Phosphatidate phosphatase LPIN1 (Lpin1)
6. DG(i-20:0/12:0/0:0) + Tridecanoyl-CoA => Coenzyme A + TG(i-20:0/12:0/13:0); catalysed by Diacylglycerol O-acyltransferase 1 (Dgat1)

Linked pathways
Glycolysis via Dihydroxyacetone phosphate

Proteins
Diacylglycerol O-acyltransferase 1 (Dgat1, Q9Z2A7); Glycerol-3-phosphate acyltransferase 1, mitochondrial (Gpam, Q61586); Phosphatidate phosphatase LPIN1 (Lpin1, Q91ZP3); 1-acyl-sn-glycerol-3-phosphate acyltransferase beta (Agpat2, Q8K3K7); Glycerol-3-phosphate dehydrogenase [NAD(+)], cytoplasmic (Gpd1, P13707)

Metabolites
Coenzyme A; DG(i-20:0/12:0/0:0); Dihydroxyacetone phosphate; Glycerol 3-phosphate; Hydrogen Ion; Isoeicosanoyl-CoA; LPA(i-20:0/0:0); Lauroyl-CoA; NAD; NADH; PA(i-20:0/12:0); Phosphate; TG(i-20:0/12:0/13:0); Tridecanoyl-CoA; Water

Summary
A triglyceride (TG, triacylglycerol, TAG, or triacylglyceride) is an ester derived from glycerol and three fatty acids. Triglycerides are the main constituents of body fat in humans and other animals, as well as vegetable fat. They are also present in the blood to enable the bidirectional transference of adipose fat and blood glucose from the liver, and are a major component of human skin oils (Wikipedia). De novo biosynthesis of triglycerides is also known as the phosphatidic acid pathway, and it is mainly associated with the liver and adipose tissue. All membrane-localized enzymes are coloured dark green in the image. First, dihydroxyacetone phosphate (or glycerone phosphate) from glycolysis is used by the cytosolic enzyme glycerol-3-phosphate dehydrogenase [NAD(+)] to synthesize sn-glycerol 3-phosphate. Second, the mitochondrial outer membrane enzyme glycerol-3-phosphate acyltransferase esterifies an acyl-group to the sn-1 position of sn-glycerol 3-phosphate to form 1-acyl-sn-glycerol 3-phosphate (lysophosphatidic acid or LPA). The next three steps are localized to the endoplasmic reticulum membrane. The enzyme 1-acyl-sn-glycerol-3-phosphate acyltransferase converts LPA into phosphatidic acid (1,2-diacyl-sn-glycerol 3-phosphate) by esterifying an acyl-group to the sn-2 position of the glycerol backbone. Next, magnesium-dependent phosphatidate phosphatase catalyzes the conversion of phosphatidic acid into diacylglycerol. Last, the enzyme diacylglycerol O-acyltransferase synthesizes triacylglycerol from diacylglycerol and a fatty acyl-CoA.

References
PMID 8944226

Pathway: De Novo Triacylglycerol Biosynthesis TG(i-20:0/12:0/13:0) (SMP0103698, PW104738)